Beta-alanine metabolism in Saccharomyces cerevisiae S288C
Subsystem of The Consensus Genome-Scale Metabolic Model of Yeast (hongzhonglu/digital_cell_course), a genome-scale metabolic model of Saccharomyces cerevisiae S288C. It holds 4 reactions and 3 genes.

- 3-aminopropanal + H2O + NAD => beta-alanine + 2 H+ + NADH in the cytoplasm. aldehyde dehydrogenase (3-aminopropanal, NAD) (EC 1.2.1.3), encoded by HFD1 or ALD3 or ALD2. PMID 12586697.
- 2-oxoglutarate + beta-alanine <=> L-glutamate + 3-oxopropanoate in the cytoplasm. beta-alanine:2-oxoglutarate aminotransferase (EC 2.6.1.19, 2.6.1.55), no gene assigned. metabolites observed in metabolomics data (PR #156)
- CoA + NAD + 3-oxopropanoate => acetyl-CoA + CO2 + NADH in the cytoplasm. 3-Oxopropanoate:NAD+ oxidoreductase (decarboxylating, CoA-acetylating) (EC 1.2.1.-, 1.2.1.18, 1.2.1.27), no gene assigned. metabolites observed in metabolomics data (PR #156)
- CoA + NADP(+) + 3-oxopropanoate => acetyl-CoA + CO2 + NADPH in the cytoplasm. 3-Oxopropanoate:NADP+ oxidoreductase (decarboxylating, CoA-acetylating) (EC 1.2.1.-, 1.2.1.18), no gene assigned. metabolites observed in metabolomics data (PR #156)

Genes: HFD1, ALD3, ALD2